Reactions with no subsystem in an organism or community that the file does not name (part 6 of 6)
Subsystem of model_updatedBiggDatabase (BioSystemsUM/bit-analysis), a genome-scale metabolic model of an organism or community that the file does not name. It holds 837 reactions and 494 genes.

reaction | equation | compartment | EC | gene rule | PMID
IMPDg__cytop: h2o x+nad x+imp x→h x+nadh x+xmp x | nad x Nicotinamide adenine dinucleotide + imp x IMP C10H11N4O8P + h2o x H2O H2O -> xmp x Xanthosine 5'-phosphate + nadh x Nicotinamide adenine dinucleotide - reduced + h x H+ | peroxisome/glyoxysome | - | NP_216359 or NP_217928 | -
RBKrg__cytop: atp x+rib D x⇌adp x+h x+r5p x | atp x ATP C10H12N5O13P3 + rib D x D-Ribose <-> r5p_x_Alpha-D-Ribose 5-phosphate + adp x ADP C10H12N5O10P2 + h x H+ | peroxisome/glyoxysome | - | NP_216952 | -
GNKg__cytop: atp x+glcn D x⇌adp x+h x+6pgc x | atp x ATP C10H12N5O13P3 + glcn__D_x_D Gluconate C6H11O7 <-> 6pgc x 6-Phospho-D-gluconate + adp x ADP C10H12N5O10P2 + h x H+ | peroxisome/glyoxysome | - | - | -
GAPDg__cytop: nad x+pi x+g3p x⇌h x+nadh x+13dpg x | nad x Nicotinamide adenine dinucleotide + g3p_x_Glyceraldehyde 3-phosphate + pi x Phosphate <-> nadh x Nicotinamide adenine dinucleotide - reduced + 13dpg_x_3-Phospho-D-glyceroyl phosphate + h x H+ | peroxisome/glyoxysome | - | NP_215952 | -
NH4DISg__cytop: nh4 x⇌h x+nh3 x | nh4 x Ammonium <-> nh3 x Ammonia + h x H+ | peroxisome/glyoxysome | - | - | -
GLYKg__cytop: atp x+glyc x⇌adp x+h x+glyc3p x | atp x ATP C10H12N5O13P3 + glyc x Glycerol <-> glyc3p x Glycerol 3-phosphate + adp x ADP C10H12N5O10P2 + h x H+ | peroxisome/glyoxysome | - | NP_218213 | -
ADHAPRg_LM__cytop: h x+nadph x+0.011agly3p LM x→nadp x+0.011ag3p LM x | 0.01 1agly3p LM x Glycerone phosphate L major C2070H3562O700P100 + nadph x Nicotinamide adenine dinucleotide phosphate - reduced + h x H+ -> 0.01 1ag3p LM x 1 Acyl sn glycerol 3 phosphate L major C2070H3762O700P100 + nadp x Nicotinamide adenine dinucleotide phosphate | peroxisome/glyoxysome | - | - | -
PRPPSig__cytop: atp x+r5p x→amp x+h x+prpp x | atp x ATP C10H12N5O13P3 + r5p_x_Alpha-D-Ribose 5-phosphate -> prpp x 5-Phospho-alpha-D-ribose 1-diphosphate + amp x AMP C10H12N5O7P + h x H+ | peroxisome/glyoxysome | - | NP_215533 | -
RPIg__cytop: r5p x⇌ru5p D x | r5p_x_Alpha-D-Ribose 5-phosphate <-> ru5p__D_x_D-Ribulose 5-phosphate | peroxisome/glyoxysome | - | YP_177884 | -
RPEg__cytop: ru5p D x⇌xu5p D x | ru5p__D_x_D-Ribulose 5-phosphate <-> xu5p__D_x_D-Xylulose 5-phosphate | peroxisome/glyoxysome | - | NP_215924 | -
TKT2g__cytop: e4p x+xu5p D x⇌f6p x+g3p x | xu5p__D_x_D-Xylulose 5-phosphate + e4p_x_D-Erythrose 4-phosphate <-> f6p_x_D-Fructose 6-phosphate + g3p_x_Glyceraldehyde 3-phosphate | peroxisome/glyoxysome | - | NP_215965 | -
PGI1__cytop: g6p A x⇌f6p x | g6p_A_x_Alpha-D-glucose 6 phosphate <-> f6p_x_D-Fructose 6-phosphate | peroxisome/glyoxysome | - | NP_215461 | -
G6PI4__cytop: g6p B x⇌f6p x | g6p_B_x_Beta D glucose 6 phosphate C6H11O9P <-> f6p_x_D-Fructose 6-phosphate | peroxisome/glyoxysome | - | NP_215461 | -
TKT1g__cytop: xu5p D x+r5p x⇌g3p x+s7p x | xu5p__D_x_D-Xylulose 5-phosphate + r5p_x_Alpha-D-Ribose 5-phosphate <-> g3p_x_Glyceraldehyde 3-phosphate + s7p_x_Sedoheptulose 7-phosphate | peroxisome/glyoxysome | - | NP_215965 | -
DRPArg__cytop: 2dr5p x⇌acald x+g3p x | 2dr5p_x_2-Deoxy-D-ribose 5-phosphate <-> acald x Acetaldehyde + g3p_x_Glyceraldehyde 3-phosphate | peroxisome/glyoxysome | - | - | -
TPIg__cytop: dhap x⇌g3p x | dhap x Dihydroxyacetone phosphate <-> g3p_x_Glyceraldehyde 3-phosphate | peroxisome/glyoxysome | - | NP_215954 | -
FRUK__cytop: atp c+f1p c→adp c+fdp c+h c | f1p c D-Fructose 1-phosphate + atp c ATP C10H12N5O13P3 -> adp c ADP C10H12N5O10P2 + h c H+ + fdp c D-Fructose 1,6-bisphosphate | cytosol | 2.7.1.56 | NP_216545 | -
DRBKg__cytop: atp x+drib x→adp x+h x+2dr5p x | atp x ATP C10H12N5O13P3 + drib_x_Deoxyribose C5H10O4 -> 2dr5p_x_2-Deoxy-D-ribose 5-phosphate + adp x ADP C10H12N5O10P2 + h x H+ | peroxisome/glyoxysome | - | NP_216952 | -
CDAPPA140__cytop: cdpdtdecg c+h2o c→cmp c+2.0h c+pa140 c | cdpdtdecg c CDP-1,2-ditetradecanoylglycerol + h2o c H2O H2O -> 2 h c H+ + cmp c CMP C9H12N3O8P + pa140 c 1,2-ditetradecanoyl-sn-glycerol 3-phosphate | cytosol | 3.6.1.26 | NP_216805 | -
CYTK1n__cytop: atp n+cmp n⇌adp n+cdp n | atp n ATP C10H12N5O13P3 + cmp n CMP C9H12N3O8P <-> adp n ADP C10H12N5O10P2 + cdp n CDP C9H12N3O11P2 | nucleus | 2.7.4.25, 2.7.4.14 | - | -
4PCPpp__cytop: LalaDgluMdapDala p+h2o p→LalaDgluMdap p+ala D p | LalaDgluMdapDala p L-alanine-D-glutamate-meso-2,6-diaminoheptanedioate-D-alanine + h2o p H2O H2O -> ala D p D-Alanine + LalaDgluMdap p L-alanine-D-glutamate-meso-2,6-diaminoheptanedioate | periplasm | - | - | -
CTECOAI8_copy2__cytop: odecoa c→od2coa c | odecoa c Octadecenoyl-CoA (n-C18:1CoA) -> od2coa c Trans-Octadec-2-enoyl-CoA | cytosol | 5.3.3.8 | NP_215375 | -
D5KGPA__cytop: d5kgp c→dhap c+msa c | d5kgp c 2-Deoxy-5-keto-D-gluconic acid 6-phosphate -> dhap c Dihydroxyacetone phosphate + msa c Malonate semialdehyde | cytosol | 4.1.2.29 | - | -
VALTRS__cytop: atp c+trnaval c+val L c→amp c+ppi c+valtrna c | trnaval c TRNA(Val) + val L c L-Valine + atp c ATP C10H12N5O13P3 -> amp c AMP C10H12N5O7P + valtrna c L-Valyl-tRNA(Val) + ppi c Diphosphate | cytosol | 6.1.1.9 | NP_216964 | -
CLPNH181pp__cytop: clpn181 p+h2o p→h p+pa181 p+pg181 p | clpn181 p Cardiolipin (tetraoctadec-11-enoyl, n-C18:1) + h2o p H2O H2O -> pg181 p Phosphatidylglycerol (dioctadec-11-enoyl, n-C18:1) + pa181 p 1,2-dioctadec-11-enoyl-sn-glycerol 3-phosphate + h p H+ | periplasm | - | - | -
GPDDA1__cytop: g3pc c+h2o c→chol c+glyc3p c+h c | g3pc c Sn-Glycero-3-phosphocholine + h2o c H2O H2O -> h c H+ + glyc3p c Glycerol 3-phosphate + chol c Choline C5H14NO | cytosol | 3.1.4.46, 3.1.4.2 | NP_214831 | -
GUR1PPpp__cytop: glcur1p p+h2o p→glcur p+pi p | glcur1p p D-Glucuronate 1-phosphate + h2o p H2O H2O -> glcur p D-Glucuronate + pi p Phosphate | periplasm | - | - | -
HMPK1__cytop: 4ahmmp c+atp c→4ampm c+adp c+h c | 4ahmmp c 4-Amino-5-hydroxymethyl-2-methylpyrimidine + atp c ATP C10H12N5O13P3 -> adp c ADP C10H12N5O10P2 + h c H+ + 4ampm c 4-Amino-2-methyl-5-phosphomethylpyrimidine | cytosol | 2.7.1.49 | NP_214936 | -
MGCH__cytop: h2o c+3mgcoa c⇌hmgcoa c | h2o c H2O H2O + 3mgcoa c 3-Methylglutaconyl-CoA <-> hmgcoa c Hydroxymethylglutaryl CoA C27H39N7O20P3S | cytosol | 4.2.1.18 | - | -
MCTP2App__cytop: murein5p5p5p p→2.0ala D p+murein5px4px4p p | murein5p5p5p p Three linked disacharide pentapeptide murein units (uncrosslinked, middle of chain) -> 2 ala D p D-Alanine + murein5px4px4p p Three disacharide linked murein units (pentapeptide crosslinked tetrapeptide (A2pm->D-ala) tetrapeptide corsslinked tetrapeptide (A2pm->D-ala)) (middle of chain) | periplasm | - | NP_216679 | -
CDAPPA181__cytop: cdpdodec11eg c+h2o c→cmp c+2.0h c+pa181 c | cdpdodec11eg c CDP-1,2-dioctadec-11-enoylglycerol + h2o c H2O H2O -> pa181 c 1,2-dioctadec-11-enoyl-sn-glycerol 3-phosphate + 2 h c H+ + cmp c CMP C9H12N3O8P | cytosol | 3.6.1.26 | NP_216805 | -
XYLK__cytop: atp c+xylu D c→adp c+h c+xu5p D c | xylu D c D-Xylulose + atp c ATP C10H12N5O13P3 -> adp c ADP C10H12N5O10P2 + h c H+ + xu5p D c D-Xylulose 5-phosphate | cytosol | 2.7.1.17 | NP_218213 or NP_215243 | -
ACGAM1PPpp__cytop: acgam1p p+h2o p→acgam p+pi p | h2o p H2O H2O + acgam1p p N-Acetyl-D-glucosamine 1-phosphate -> acgam p N-Acetyl-D-glucosamine + pi p Phosphate | periplasm | 3.1.3.10 | - | -
ACGAL1PPpp__cytop: acgal1p p+h2o p→acgal p+pi p | h2o p H2O H2O + acgal1p p N-Acetyl-D-galactosamine 1-phosphate -> acgal p N-Acetyl-D-galactosamine + pi p Phosphate | periplasm | 3.1.3.10 | - | -
AMPTASECG__cytop: cgly c+h2o c→cys L c+gly c | cgly c Cys Gly C5H10N2O3S + h2o c H2O H2O -> gly c Glycine + cys L c L-Cysteine | cytosol | 3.4.13.18, 3.4.11.2, 3.4.11.1, 3.4.11.23 | NP_216729 or NP_215980 or NP_217541 | -
APH160__cytop: h2o c+hdcap c→2.0h c+hdca c+pi c | hdcap c Hexadecanoyl-phosphate (n-C16:0) + h2o c H2O H2O -> pi c Phosphate + 2 h c H+ + hdca c Hexadecanoate (n-C16:0) | cytosol | - | YP_177679 | -
AHSERL5i__cytop: acser c+tsul c+trpdrd c→ac c+cys L c+h c+so3 c+trpdox c | acser c O-Acetyl-L-serine + tsul c Thiosulfate + trpdrd c Reduced tryparedoxin XH2 -> ac c Acetate + trpdox c Oxidized tryparedoxin X + h c H+ + cys L c L-Cysteine + so3 c Sulfite | cytosol | - | YP_177868 or YP_177762 or NP_215852 | -
HEX4__cytop: atp c+man c→adp c+h c+man6p c | man c D-Mannose + atp c ATP C10H12N5O13P3 -> adp c ADP C10H12N5O10P2 + h c H+ + man6p c D-Mannose 6-phosphate | cytosol | 2.7.1.1, 2.7.1.7 | - | -
CLPNH141pp__cytop: clpn141 p+h2o p→h p+pa141 p+pg141 p | h2o p H2O H2O + clpn141 p Cardiolipin (tetratetradec-7-enoyl, n-C14:1) -> pa141 p 1,2-ditetradec-7-enoyl-sn-glycerol 3-phosphate + h p H+ + pg141 p Phosphatidylglycerol (ditetradec-7-enoyl, n-C14:1) | periplasm | - | - | -
ADK1__cytop: amp c+atp c⇌2.0adp c | amp c AMP C10H12N5O7P + atp c ATP C10H12N5O13P3 <-> 2 adp c ADP C10H12N5O10P2 | cytosol | 2.7.4.3 | NP_215247 | -
IPPMIa__cytop: 3c2hmp c⇌2ippm c+h2o c | 3c2hmp c 3-Carboxy-2-hydroxy-4-methylpentanoate <-> 2ippm c 2-Isopropylmaleate + h2o c H2O H2O | cytosol | 4.2.1.33 | NP_217504 and NP_217503 | -
DHACOAH__cytop: 23dhacoa c+h2o c→3hadpcoa c | 23dhacoa c 2,3-dehydroadipyl-CoA + h2o c H2O H2O -> 3hadpcoa c (3S)-3-Hydroxyadipyl-CoA | cytosol | 4.2.1.17 | NP_215375 | -
APH120__cytop: ddcap c+h2o c→ddca c+2.0h c+pi c | h2o c H2O H2O + ddcap c Dodecanoly-phosphate (n-C12:0) -> pi c Phosphate + 2 h c H+ + ddca c Dodecanoate (n-C12:0) | cytosol | - | YP_177679 | -
MLDCP2App__cytop: h2o p+murein5p5p p→alaala p+murein5p3p p | murein5p5p p Two linked disacharide pentapeptide murein units (uncrosslinked, middle of chain) + h2o p H2O H2O -> murein5p3p p Two linked disacharide pentapeptide and tripeptide murein units (uncrosslinked, middle of chain) + alaala p D-Alanyl-D-alanine | periplasm | 3.4.17.13 | - | -
MDRPD__cytop: 5mdru1p c→h2o c+dkmpp c | 5mdru1p c 5-Methylthio-5-deoxy-D-ribulose 1-phosphate -> dkmpp c 2,3-diketo-5-methylthio-1-phosphopentane + h2o c H2O H2O | cytosol | 4.2.1.109 | - | -
DKMPPD__cytop: h2o c+o2 c+dkmpp c→for c+2.0h c+pi c+2kmb c | dkmpp c 2,3-diketo-5-methylthio-1-phosphopentane + h2o c H2O H2O + o2 c O2 O2 -> pi c Phosphate + for c Formate + 2 h c H+ + 2kmb c 2-keto-4-methylthiobutyrate | cytosol | - | - | -
23DK5MPPISO__cytop: dkmpp c⇌hkmpp c | dkmpp c 2,3-diketo-5-methylthio-1-phosphopentane <-> hkmpp c 2-Hydroxy-3-keto-5-methylthiopentenyl-1-phosphate | cytosol | 3.1.3.77, 5.3.2.5 | - | -
THRTRS__cytop: atp c+thr L c+trnathr c→amp c+ppi c+thrtrna c | thr L c L-Threonine + atp c ATP C10H12N5O13P3 + trnathr c TRNA(Thr) -> amp c AMP C10H12N5O7P + ppi c Diphosphate + thrtrna c L-Threonyl-tRNA(Thr) | cytosol | 6.1.1.3 | NP_217130 | -
FACOAE141__cytop: h2o c+tdecoa c→coa c+h c+ttdcea c | tdecoa c Tetradecenoyl-CoA (n-C14:1CoA) + h2o c H2O H2O -> h c H+ + ttdcea c Tetradecenoate (n-C14:1) + coa c Coenzyme A | cytosol | - | NP_216134 or NP_217121 | -
DHQS__cytop: 2dda7p c→3dhq c+pi c | 2dda7p c 2-Dehydro-3-deoxy-D-arabino-heptonate 7-phosphate -> pi c Phosphate + 3dhq c 3-Dehydroquinate | cytosol | 4.2.3.4 | NP_217054 | -
PNTK__cytop: atp c+pnto R c→4ppan c+adp c+h c | pnto R c (R)-Pantothenate + atp c ATP C10H12N5O13P3 -> adp c ADP C10H12N5O10P2 + h c H+ + 4ppan c D-4'-Phosphopantothenate | cytosol | 2.7.1.33 | NP_215608 | -
DHAD2__cytop: 23dhmp c→3mop c+h2o c | 23dhmp c (R)-2,3-Dihydroxy-3-methylpentanoate -> 3mop c (S)-3-Methyl-2-oxopentanoate + h2o c H2O H2O | cytosol | 4.2.1.9 | NP_214703 | -
PDXPP__cytop: h2o c+pdx5p c→pi c+pydxn c | pdx5p c Pyridoxine 5'-phosphate + h2o c H2O H2O -> pi c Phosphate + pydxn c Pyridoxine | cytosol | 3.1.3.74 | - | -
HEX7__cytop: atp c+fru c→adp c+f6p c+h c | fru c D-Fructose + atp c ATP C10H12N5O13P3 -> adp c ADP C10H12N5O10P2 + h c H+ + f6p c D-Fructose 6-phosphate | cytosol | 2.7.1.1, 2.7.1.4 | NP_215164 | -
GPDDA5__cytop: g3pi c+h2o c→glyc3p c+h c+inost c | g3pi c Sn-Glycero-3-phospho-1-inositol + h2o c H2O H2O -> h c H+ + glyc3p c Glycerol 3-phosphate + inost c Myo-Inositol | cytosol | 3.1.4.44 | NP_214831 | -
FE3DHBZR__cytop: fe3dhbzs c→23dhbzs c+fe3 c | fe3dhbzs c Ferric 2,3-dihydroxybenzoylserine -> fe3 c Iron (Fe3+) + 23dhbzs c 2,3-dihydroxybenzoylserine | cytosol | - | - | -
DHBSH__cytop: 23dhbzs c+h2o c→23dhb c+ser L c | 23dhbzs c 2,3-dihydroxybenzoylserine + h2o c H2O H2O -> 23dhb c 2,3-Dihydroxybenzoate + ser L c L-Serine | cytosol | - | - | -
SERTRS2__cytop: atp c+ser L c+trnasecys c→amp c+ppi c+sertrna sec c | ser L c L-Serine + trnasecys c TRNA(SeCys) + atp c ATP C10H12N5O13P3 -> amp c AMP C10H12N5O7P + ppi c Diphosphate + sertrna sec c L-Seryl-tRNA(Sec) | cytosol | 6.1.1.11 | NP_218351 | -
SERTRS__cytop: atp c+ser L c+trnaser c→amp c+ppi c+sertrna c | trnaser c TRNA(Ser) + ser L c L-Serine + atp c ATP C10H12N5O13P3 -> amp c AMP C10H12N5O7P + sertrna c L-Seryl-tRNA(Ser) + ppi c Diphosphate | cytosol | 6.1.1.11 | NP_218351 | -
TRPS1__cytop: 3ig3p c+ser L c→g3p c+h2o c+trp L c | ser L c L-Serine + 3ig3p c C'-(3-Indolyl)-glycerol 3-phosphate -> g3p c Glyceraldehyde 3-phosphate + trp L c L-Tryptophan + h2o c H2O H2O | cytosol | 4.2.1.20 | NP_216128 and NP_216129 | -
SERD_L__cytop: ser L c→nh4 c+pyr c | ser L c L-Serine -> pyr c Pyruvate + nh4 c Ammonium | cytosol | 4.3.1.15, 4.3.1.19, 4.3.1.17 | NP_214583 | -
CDAPPA141__cytop: cdpdtdec7eg c+h2o c→cmp c+2.0h c+pa141 c | cdpdtdec7eg c CDP-1,2-ditetradec-7-enoylglycerol + h2o c H2O H2O -> 2 h c H+ + cmp c CMP C9H12N3O8P + pa141 c 1,2-ditetradec-7-enoyl-sn-glycerol 3-phosphate | cytosol | 3.6.1.26 | NP_216805 | -
TAG1PK__cytop: atp c+tag1p D c→adp c+h c+tagdp D c | tag1p D c D-Tagatose-1-phosphate + atp c ATP C10H12N5O13P3 -> adp c ADP C10H12N5O10P2 + h c H+ + tagdp D c D-Tagatose 1,6-biphosphate | cytosol | - | NP_216545 | -
ACGAMK__cytop: acgam c+atp c→acgam6p c+adp c+h c | acgam c N-Acetyl-D-glucosamine + atp c ATP C10H12N5O13P3 -> adp c ADP C10H12N5O10P2 + h c H+ + acgam6p c N-Acetyl-D-glucosamine 6-phosphate | cytosol | 2.7.1.59 | NP_215164 | -
AGDC__cytop: acgam6p c+h2o c→ac c+gam6p c | h2o c H2O H2O + acgam6p c N-Acetyl-D-glucosamine 6-phosphate -> ac c Acetate + gam6p c D-Glucosamine 6-phosphate | cytosol | 3.5.1.25 | NP_217849 | -
CLPNH161pp__cytop: clpn161 p+h2o p→h p+pa161 p+pg161 p | h2o p H2O H2O + clpn161 p Cardiolipin (tetrahexadec-9-enoyl, n-C16:1) -> pg161 p Phosphatidylglycerol (dihexadec-9-enoyl, n-C16:1) + pa161 p 1,2-dihexadec-9-enoyl-sn-glycerol 3-phosphate + h p H+ | periplasm | - | - | -
CLPNH180pp__cytop: clpn180 p+h2o p→h p+pa180 p+pg180 p | clpn180 p Cardiolipin (tetraoctadecanoyl, n-C18:0) + h2o p H2O H2O -> pa180 p 1,2-dioctadecanoyl-sn-glycerol 3-phosphate + h p H+ + pg180 p Phosphatidylglycerol (dioctadecanoyl, n-C18:0) | periplasm | - | - | -
TYRTRS__cytop: atp c+trnatyr c+tyr L c→amp c+ppi c+tyrtrna c | trnatyr c TRNA(Tyr) + tyr L c L-Tyrosine + atp c ATP C10H12N5O13P3 -> amp c AMP C10H12N5O7P + tyrtrna c L-Tyrosyl-tRNA(Tyr) + ppi c Diphosphate | cytosol | 6.1.1.1 | NP_216205 | -
UDCPDPpp__cytop: h2o p+udcpdp p→h p+pi p+udcpp p | udcpdp p Undecaprenyl diphosphate + h2o p H2O H2O -> h p H+ + udcpp p Undecaprenyl phosphate + pi p Phosphate | periplasm | - | NP_216652 | -
NDPK4__cytop: atp c+dtdp c⇌adp c+dttp c | dtdp c DTDP C10H13N2O11P2 + atp c ATP C10H12N5O13P3 <-> adp c ADP C10H12N5O10P2 + dttp c DTTP C10H13N2O14P3 | cytosol | 2.7.4.6 | NP_216961 | -
GTPCI__cytop: gtp c+h2o c→ahdt c+for c+h c | h2o c H2O H2O + gtp c GTP C10H12N5O14P3 -> for c Formate + h c H+ + ahdt c 2-Amino-4-hydroxy-6-(erythro-1,2,3-trihydroxypropyl)dihydropteridine triphosphate | cytosol | 3.5.4.16 | NP_218126 | -
DNTPPA__cytop: ahdt c+h2o c→dhpmp c+h c+ppi c | ahdt c 2-Amino-4-hydroxy-6-(erythro-1,2,3-trihydroxypropyl)dihydropteridine triphosphate + h2o c H2O H2O -> h c H+ + ppi c Diphosphate + dhpmp c Dihydroneopterin monophosphate | cytosol | 3.6.1.67 | NP_215676 | -
DNMPPA__cytop: dhpmp c+h2o c→dhnpt c+pi c | h2o c H2O H2O + dhpmp c Dihydroneopterin monophosphate -> pi c Phosphate + dhnpt c Dihydroneopterin | cytosol | - | - | -
DHNPA2r__cytop: dhnpt c→6hmhpt c+gcald c | dhnpt c Dihydroneopterin -> gcald c Glycolaldehyde + 6hmhpt c 6-hydroxymethyl dihydropterin | cytosol | 4.1.2.25 | YP_177996 | -
HPPK2__cytop: 6hmhpt c+atp c→6hmhptpp c+amp c+h c | 6hmhpt c 6-hydroxymethyl dihydropterin + atp c ATP C10H12N5O13P3 -> 6hmhptpp c 6-hydroxymethyl-dihydropterin pyrophosphate + amp c AMP C10H12N5O7P + h c H+ | cytosol | 2.7.6.3 | NP_218123 | -
DHPS2__cytop: 4abz c+6hmhptpp c→dhpt c+ppi c | 6hmhptpp c 6-hydroxymethyl-dihydropterin pyrophosphate + 4abz c 4-Aminobenzoate -> dhpt c Dihydropteroate + ppi c Diphosphate | cytosol | 2.5.1.15 | NP_215723 or YP_177997 | -
ATPM__cytop: atp c+h2o c→adp c+h c+pi c | atp c ATP C10H12N5O13P3 + h2o c H2O H2O -> pi c Phosphate + adp c ADP C10H12N5O10P2 + h c H+ | cytosol | 3.6.3.50, 3.6.3.51, 3.6.3.53, 3.6.3.54, 3.6.3.52, 3.6.1.15, 3.6.3.9, 3.6.3.8, 3.6.3.6, 3.6.3.7, 3.6.3.1, 3.6.3.5, 3.6.3.3, 3.6.3.4, 3.6.3.2, 3.6.3.10, 3.6.3.11, 3.6.3.12, 3.6.3.14, 3.6.3.15, 3.6.3.16, 3.6.3.17, 3.6.3.18, 3.6.3.19, 3.6.4.8, 3.6.4.7, 3.6.4.6, 3.6.4.5, 3.6.4.9, 3.6.3.20, 3.6.4.4, 3.6.3.21, 3.6.4.3, 3.6.3.22, 3.6.4.2, 3.6.4.1, 3.6.3.23, 3.6.3.24, 3.6.3.25, 3.6.3.26, 3.6.3.27, 3.6.3.28, 3.6.3.29, 3.6.3.31, 3.6.3.30, 3.6.3.32, 3.6.3.34, 3.6.3.33, 3.6.3.35, 3.6.3.36, 3.6.3.37, 3.6.3.38, 3.6.3.39, 3.6.1.8, 3.6.1.3, 3.6.3.40, 3.6.3.41, 3.6.4.10, 3.6.3.42, 3.6.3.43, 3.6.4.11, 3.6.1.5, 3.6.3.44, 3.6.4.12, 3.6.4.13, 3.6.3.46, 3.6.3.47, 3.6.3.48, 3.6.3.49 | - | -
NDPK1__cytop: atp c+gdp c⇌adp c+gtp c | gdp c GDP C10H12N5O11P2 + atp c ATP C10H12N5O13P3 <-> adp c ADP C10H12N5O10P2 + gtp c GTP C10H12N5O14P3 | cytosol | 2.7.4.6 | NP_216961 | -
ILETRS__cytop: atp c+ile L c+trnaile c→amp c+iletrna c+ppi c | ile L c L-Isoleucine + trnaile c TRNA(Ile) + atp c ATP C10H12N5O13P3 -> amp c AMP C10H12N5O7P + iletrna c L-Isoleucyl-tRNA(Ile) + ppi c Diphosphate | cytosol | 6.1.1.5 | NP_216052 | -
DRBK__cytop: atp c+drib c→2dr5p c+adp c+h c | drib c Deoxyribose C5H10O4 + atp c ATP C10H12N5O13P3 -> adp c ADP C10H12N5O10P2 + h c H+ + 2dr5p c 2-Deoxy-D-ribose 5-phosphate | cytosol | 2.7.1.15 | NP_216952 | -
PGI1c__cytop: g6p A c⇌f6p c | g6p A c Alpha-D-glucose 6 phosphate -> f6p c D-Fructose 6-phosphate | cytosol | - | NP_215461 | - Closed in the default model.
CDAPPA160__cytop: cdpdhdecg c+h2o c→cmp c+2.0h c+pa160 c | cdpdhdecg c CDP-1,2-dihexadecanoylglycerol + h2o c H2O H2O -> 2 h c H+ + cmp c CMP C9H12N3O8P + pa160 c 1,2-dihexadecanoyl-sn-glycerol 3-phosphate | cytosol | 3.6.1.26 | NP_216805 | -
GPDDA2__cytop: g3pe c+h2o c→etha c+glyc3p c+h c | g3pe c Sn-Glycero-3-phosphoethanolamine + h2o c H2O H2O -> h c H+ + glyc3p c Glycerol 3-phosphate + etha c Ethanolamine | cytosol | 3.1.4.46, 3.1.4.2 | NP_214831 | -
RNDR2b__cytop: gdp c+grxrd c→dgdp c+grxox c+h2o c | gdp c GDP C10H12N5O11P2 + grxrd c Glutaredoxin (reduced) -> dgdp c DGDP C10H12N5O10P2 + grxox c Glutaredoxin (oxidized) + h2o c H2O H2O | cytosol | - | - | -
APH181__cytop: h2o c+ocdceap c→2.0h c+ocdcea c+pi c | h2o c H2O H2O + ocdceap c Octadecanoyl-phosphate (n-C18:1) -> pi c Phosphate + 2 h c H+ + ocdcea c Octadecenoate (n-C18:1) | cytosol | - | YP_177679 | -
G2PP__cytop: glyc2p c+h2o c→glyc c+pi c | glyc2p c Glycerol 2-phosphate + h2o c H2O H2O -> pi c Phosphate + glyc c Glycerol | cytosol | 3.1.3.19 | NP_216120 | -
AGM4PCPpp__cytop: anhgm4p p+h2o p→ala D p+anhgm3p p | h2o p H2O H2O + anhgm4p p N-Acetyl-D-glucosamine(anhydrous)N-Acetylmuramyl-tetrapeptide -> ala D p D-Alanine + anhgm3p p N-Acetyl-D-glucosamine(anhydrous)N-Acetylmuramyl-tripeptide | periplasm | - | - | -
MI4PP_2__cytop: h2o c+mi4p D c→2.0h c+inost c+pi c | mi4p D c 1D-myo-Inositol 4-phosphate + h2o c H2O H2O -> pi c Phosphate + 2 h c H+ + inost c Myo-Inositol | cytosol | - | NP_216120 | -
AACTOOR__cytop: aact c+h2o c+o2 c→h2o2 c+mthgxl c+nh4 c | aact c Aminoacetone + h2o c H2O H2O + o2 c O2 O2 -> mthgxl c Methylglyoxal + h2o2 c Hydrogen peroxide + nh4 c Ammonium | cytosol | 1.4.3.4, 1.4.3.6, 1.4.3.21 | - | -
GLYOX3__cytop: h2o c+mthgxl c→h c+lac D c | mthgxl c Methylglyoxal + h2o c H2O H2O -> h c H+ + lac D c D-Lactate | cytosol | 4.2.1.130 | - | -
HKNDDH__cytop: h2o c+hkndd c→h c+op4en c+succ c | h2o c H2O H2O + hkndd c 2-Hydroxy-6-oxonona-2,4-diene-1,9-dioate -> h c H+ + op4en c 2-Oxopent-4-enoate + succ c Succinate | cytosol | 3.7.1.14 | NP_218086 or NP_216349 | -
OP4ENH__cytop: h2o c+op4en c→4h2opntn c | op4en c 2-Oxopent-4-enoate + h2o c H2O H2O -> 4h2opntn c 4-Hydroxy-2-oxopentanoate | cytosol | 4.2.1.80 | NP_218053 | -
HOPNTAL__cytop: 4h2opntn c→acald c+pyr c | 4h2opntn c 4-Hydroxy-2-oxopentanoate -> acald c Acetaldehyde + pyr c Pyruvate | cytosol | 4.1.3.39 | NP_217986 or NP_218051 | -
THRA2__cytop: athr L c→acald c+gly c | athr L c L-Allo-threonine -> acald c Acetaldehyde + gly c Glycine | cytosol | - | YP_177787 or NP_214584 | -
THRD_L__cytop: thr L c→2obut c+nh4 c | thr L c L-Threonine -> 2obut c 2-Oxobutanoate + nh4 c Ammonium | cytosol | 4.3.1.19 | NP_214583 | -
DXYLK__cytop: atp c+dxyl c→adp c+dxyl5p c+h c | atp c ATP C10H12N5O13P3 + dxyl c 1-deoxy-D-xylulose -> adp c ADP C10H12N5O10P2 + h c H+ + dxyl5p c 1-deoxy-D-xylulose 5-phosphate | cytosol | - | NP_218213 or NP_215243 | -
G6PI_1__cytop: g6p A c⇌g6p B c | g6p A c Alpha-D-glucose 6 phosphate <-> g6p B c Beta D glucose 6 phosphate C6H11O9P | cytosol | 5.3.1.9, 5.1.3.15 | NP_215461 | -
AIRC3__cytop: 5aizc c⇌5caiz c | 5aizc c 5-amino-1-(5-phospho-D-ribosyl)imidazole-4-carboxylate <-> 5caiz c 5-phosphoribosyl-5-carboxyaminoimidazole | cytosol | 5.4.99.18 | NP_217792 | -
MLDEP2pp__cytop: h2o p+murein5px3p p→murein5p3p p | murein5px3p p Two disacharide linked murein units, pentapeptide corsslinked tripeptide (A2pm->A2pm) (middle of chain) + h2o p H2O H2O -> murein5p3p p Two linked disacharide pentapeptide and tripeptide murein units (uncrosslinked, middle of chain) | periplasm | - | - | -
XTSNH__cytop: h2o c+xtsn c→rib D c+xan c | xtsn c Xanthosine + h2o c H2O H2O -> rib D c D-Ribose + xan c Xanthine | cytosol | 3.2.2.1 | NP_217910 | -
CPC8MM__cytop: copre8 c⇌cobya c | copre8 c Cobalt-precorrin 8 <-> cobya c Cobyrinate | cytosol | 5.4.99.60 | NP_216581 | -
R1PK__cytop: atp c+r1p c→adp c+h c+r15bp c | r1p c Alpha-D-Ribose 1-phosphate + atp c ATP C10H12N5O13P3 -> adp c ADP C10H12N5O10P2 + h c H+ + r15bp c D-Ribose 1,5-bisphosphate | cytosol | - | - | -
PGI3__cytop: g6p A x⇌g6p B x | g6p_A_x_Alpha-D-glucose 6 phosphate <-> g6p_B_x_Beta D glucose 6 phosphate C6H11O9P | peroxisome/glyoxysome | - | NP_215461 | -
ASPO6__cytop: asp L c+o2 c→h c+h2o2 c+iasp c | asp L c L-Aspartate + o2 c O2 O2 -> h2o2 c Hydrogen peroxide + h c H+ + iasp c Iminoaspartate | cytosol | 1.4.3.16 | NP_214762 or NP_216111 or NP_217835 or NP_216068 | -
FACOAE181__cytop: h2o c+odecoa c→coa c+h c+ocdcea c | h2o c H2O H2O + odecoa c Octadecenoyl-CoA (n-C18:1CoA) -> h c H+ + ocdcea c Octadecenoate (n-C18:1) + coa c Coenzyme A | cytosol | - | NP_216134 or NP_217121 | -
SLCYSS__cytop: acser c+tsul c→ac c+scys L c | acser c O-Acetyl-L-serine + tsul c Thiosulfate -> ac c Acetate + scys L c S-Sulfo-L-cysteine | cytosol | 2.5.1.47 | YP_177868 or NP_218201 or YP_177762 or NP_215852 | -
CTECOAI6_copy2__cytop: tdecoa c→td2coa c | tdecoa c Tetradecenoyl-CoA (n-C14:1CoA) -> td2coa c Trans-Tetradec-2-enoyl-CoA | cytosol | 5.3.3.8 | NP_215375 | -
DAPE__cytop: 26dap LL c⇌26dap M c | 26dap LL c LL-2,6-Diaminoheptanedioate <-> 26dap M c Meso-2,6-Diaminoheptanedioate | cytosol | 5.1.1.7 | NP_217242 | -
ENLIPIDAt1ex__cytop: LptA p+enlipidA p→enlipidA LptA p | LptA_p_Periplasmic lipid A binding protein + enlipidA p 1' Phosphoethanolamin lipidIVa C70H132N3O26P3 -> enlipidA LptA p 1' Phosphoethanolamin lipidIVa C70H132N3O26P3 | periplasm | - | - | -
CTECOAI7_copy2__cytop: hdcoa c→hdd2coa c | hdcoa c Hexadecenoyl-CoA (n-C16:1CoA) -> hdd2coa c Trans-Hexadec-2-enoyl-CoA | cytosol | 5.3.3.8 | NP_215375 | -
DHAD1__cytop: 23dhmb c→3mob c+h2o c | 23dhmb c (R)-2,3-Dihydroxy-3-methylbutanoate -> 3mob c 3-Methyl-2-oxobutanoate + h2o c H2O H2O | cytosol | 4.2.1.9 | NP_214703 | -
ASPO3__cytop: asp L c+q8 c→h c+iasp c+q8h2 c | asp L c L-Aspartate + q8 c Ubiquinone-8 -> h c H+ + q8h2 c Ubiquinol-8 + iasp c Iminoaspartate | cytosol | - | NP_214762 or NP_216111 or NP_217835 or NP_216068 | -
CLPNH120pp__cytop: clpn120 p+h2o p→h p+pa120 p+pg120 p | h2o p H2O H2O + clpn120 p Cardiolipin (tetradodecanoyl, n-C12:0) -> pa120 p 1,2-didodecanoyl-sn-glycerol 3-phosphate + h p H+ + pg120 p Phosphatidylglycerol (didodecanoyl, n-C12:0) | periplasm | - | - | -
HSK__cytop: atp c+hom L c→adp c+h c+phom c | hom L c L-Homoserine + atp c ATP C10H12N5O13P3 -> adp c ADP C10H12N5O10P2 + h c H+ + phom c O-Phospho-L-homoserine | cytosol | 2.7.1.39 | NP_215527 | -
MTAN__cytop: 5mta c+h2o c→5mtr c+ade c | h2o c H2O H2O + 5mta c 5-Methylthioadenosine -> ade c Adenine + 5mtr c 5-Methylthio-D-ribose | cytosol | 3.2.2.16, 3.2.2.9 | NP_214605 | -
GTHRDHpp__cytop: gthrd p+h2o p→cgly p+glu L p | gthrd p Reduced glutathione + h2o p H2O H2O -> cgly p Cys Gly C5H10N2O3S + glu L p L-Glutamate | periplasm | 3.4.19.13 | NP_216910 or NP_215287 | -
HKNTDH__cytop: h2o c+hkntd c→fum c+h c+op4en c | hkntd c 2-hydroxy-6-ketononatrienedioate + h2o c H2O H2O -> h c H+ + op4en c 2-Oxopent-4-enoate + fum c Fumarate | cytosol | 3.7.1.14 | NP_218086 or NP_216349 | -
FACOAE161__cytop: h2o c+hdcoa c→coa c+h c+hdcea c | h2o c H2O H2O + hdcoa c Hexadecenoyl-CoA (n-C16:1CoA) -> h c H+ + hdcea c Hexadecenoate (n-C16:1) + coa c Coenzyme A | cytosol | - | NP_216134 or NP_217121 | -
MECDPS__cytop: 2p4c2me c→2mecdp c+cmp c | 2p4c2me c 2-phospho-4-(cytidine 5'-diphospho)-2-C-methyl-D-erythritol -> cmp c CMP C9H12N3O8P + 2mecdp c 2-C-methyl-D-erythritol 2,4-cyclodiphosphate | cytosol | 4.6.1.12 | NP_218098 | -
AMALT1__cytop: malt c+malttr c→glc D c+maltttr c | malttr c Maltotriose C18H32O16 + malt c Maltose C12H22O11 -> maltttr c Maltotetraose + glc D c D-Glucose | cytosol | 2.4.1.25 | NP_216297 | -
AMALT2__cytop: malt c+maltttr c→glc D c+maltpt c | maltttr c Maltotetraose + malt c Maltose C12H22O11 -> maltpt c Maltopentaose + glc D c D-Glucose | cytosol | 2.4.1.25 | NP_216297 | -
AMALT3__cytop: malt c+maltpt c→glc D c+malthx c | maltpt c Maltopentaose + malt c Maltose C12H22O11 -> malthx c Maltohexaose + glc D c D-Glucose | cytosol | 2.4.1.25 | NP_216297 | -
AMALT4__cytop: malt c+malthx c→glc D c+malthp c | malthx c Maltohexaose + malt c Maltose C12H22O11 -> glc D c D-Glucose + malthp c Maltoheptaose | cytosol | 2.4.1.25 | NP_216297 | -
MCTP1App__cytop: murein5p5p p→ala D p+murein5px4p p | murein5p5p p Two linked disacharide pentapeptide murein units (uncrosslinked, middle of chain) -> ala D p D-Alanine + murein5px4p p Two disacharide linked murein units, pentapeptide crosslinked tetrapeptide (A2pm->D-ala) (middle of chain) | periplasm | - | NP_216679 | -
MLDCP1App__cytop: h2o p+murein5px4p p→alaala p+murein3px4p p | murein5px4p p Two disacharide linked murein units, pentapeptide crosslinked tetrapeptide (A2pm->D-ala) (middle of chain) + h2o p H2O H2O -> alaala p D-Alanyl-D-alanine + murein3px4p p Two disacharide linked murein units, tripeptide crosslinked tetrapeptide (A2pm->D-ala) (middle of chain) | periplasm | 3.4.17.13 | - | -
ADK1m__cytop: amp m+atp m⇌2.0adp m | atp m ATP C10H12N5O13P3 + amp m AMP C10H12N5O7P <-> 2 adp m ADP C10H12N5O10P2 | mitochondria | 2.7.4.3 | NP_215247 | -
PRAIS__cytop: atp c+fpram c→adp c+air c+2.0h c+pi c | fpram c 2-(Formamido)-N1-(5-phospho-D-ribosyl)acetamidine + atp c ATP C10H12N5O13P3 -> pi c Phosphate + adp c ADP C10H12N5O10P2 + 2 h c H+ + air c 5-amino-1-(5-phospho-D-ribosyl)imidazole | cytosol | 6.3.3.1 | NP_215324 | -
AIRC2__cytop: air c+atp c+hco3 c→5caiz c+adp c+h c+pi c | air c 5-amino-1-(5-phospho-D-ribosyl)imidazole + atp c ATP C10H12N5O13P3 + hco3 c Bicarbonate -> pi c Phosphate + adp c ADP C10H12N5O10P2 + h c H+ + 5caiz c 5-phosphoribosyl-5-carboxyaminoimidazole | cytosol | 6.3.4.18 | NP_217793 | -
GTPDPK__cytop: atp c+gtp c→amp c+gdptp c+h c | atp c ATP C10H12N5O13P3 + gtp c GTP C10H12N5O14P3 -> amp c AMP C10H12N5O7P + gdptp c Guanosine 3'-diphosphate 5'-triphosphate + h c H+ | cytosol | 2.7.6.5 | NP_217099 | -
GDPTPDP__cytop: gdptp c+h2o c→gtp c+ppi c | gdptp c Guanosine 3'-diphosphate 5'-triphosphate + h2o c H2O H2O -> ppi c Diphosphate + gtp c GTP C10H12N5O14P3 | cytosol | 3.1.7.2 | NP_217099 | -
CDAPPA180__cytop: cdpdodecg c+h2o c→cmp c+2.0h c+pa180 c | h2o c H2O H2O + cdpdodecg c CDP-1,2-dioctadecanoylglycerol -> 2 h c H+ + cmp c CMP C9H12N3O8P + pa180 c 1,2-dioctadecanoyl-sn-glycerol 3-phosphate | cytosol | 3.6.1.26 | NP_216805 | -
GUACYC__cytop: gtp c→35cgmp c+ppi c | gtp c GTP C10H12N5O14P3 -> ppi c Diphosphate + 35cgmp c 3',5'-Cyclic GMP | cytosol | 4.6.1.2, 4.6.1.1 | - | -
FORAMD__cytop: h2o c+frmd c→for c+nh4 c | frmd c Formamide + h2o c H2O H2O -> for c Formate + nh4 c Ammonium | cytosol | 3.5.1.49 | NP_217527 or NP_217892 or NP_215779 | -
OPAH__cytop: atp c+2.0h2o c+5oxpro c→adp c+glu L c+h c+pi c | 5oxpro c 5-Oxoproline + atp c ATP C10H12N5O13P3 + 2 h2o c H2O H2O -> pi c Phosphate + adp c ADP C10H12N5O10P2 + h c H+ + glu L c L-Glutamate | cytosol | 3.5.2.9 | NP_214780 | -
CDAPPA161__cytop: cdpdhdec9eg c+h2o c→cmp c+2.0h c+pa161 c | cdpdhdec9eg c CDP-1,2-dihexadec-9-enoylglycerol + h2o c H2O H2O -> 2 h c H+ + cmp c CMP C9H12N3O8P + pa161 c 1,2-dihexadec-9-enoyl-sn-glycerol 3-phosphate | cytosol | 3.6.1.26 | NP_216805 | -
PHETRS__cytop: atp c+phe L c+trnaphe c→amp c+phetrna c+ppi c | trnaphe c TRNA(Phe) + phe L c L-Phenylalanine + atp c ATP C10H12N5O13P3 -> amp c AMP C10H12N5O7P + phetrna c L-Phenylalanyl-tRNA(Phe) + ppi c Diphosphate | cytosol | 6.1.1.20 | NP_216166 and NP_216165 | -
GPDDA3__cytop: g3ps c+h2o c→glyc3p c+h c+ser L c | g3ps c Glycerophosphoserine + h2o c H2O H2O -> h c H+ + glyc3p c Glycerol 3-phosphate + ser L c L-Serine | cytosol | 3.1.4.46 | NP_214831 | -
MI3PP_2__cytop: h2o c+mi3p D c→2.0h c+inost c+pi c | mi3p D c 1D-myo-Inositol 3-phosphate + h2o c H2O H2O -> pi c Phosphate + 2 h c H+ + inost c Myo-Inositol | cytosol | - | NP_216120 | -
EDD__cytop: 6pgc c→2ddg6p c+h2o c | 6pgc c 6-Phospho-D-gluconate -> 2ddg6p c 2-Dehydro-3-deoxy-D-gluconate 6-phosphate + h2o c H2O H2O | cytosol | 4.2.1.12 | NP_214703 | -
GDPDPK__cytop: atp c+gdp c→amp c+h c+ppgpp c | gdp c GDP C10H12N5O11P2 + atp c ATP C10H12N5O13P3 -> amp c AMP C10H12N5O7P + ppgpp c Guanosine 3',5'-bis(diphosphate) + h c H+ | cytosol | 2.7.6.5 | NP_217099 | -
PPGPPDP__cytop: h2o c+ppgpp c→gdp c+ppi c | ppgpp c Guanosine 3',5'-bis(diphosphate) + h2o c H2O H2O -> gdp c GDP C10H12N5O11P2 + ppi c Diphosphate | cytosol | 3.1.7.2 | NP_217099 | -
4HTHRK__cytop: 4hthr c+atp c→adp c+h c+phthr c | 4hthr c 4-Hydroxy-L-threonine + atp c ATP C10H12N5O13P3 -> adp c ADP C10H12N5O10P2 + h c H+ + phthr c O-Phospho-4-hydroxy-L-threonine | cytosol | - | NP_215527 | -
FACOAE180__cytop: h2o c+stcoa c→coa c+h c+ocdca c | stcoa c Stearoyl-CoA (n-C18:0CoA) + h2o c H2O H2O -> h c H+ + ocdca c Octadecanoate (n-C18:0) + coa c Coenzyme A | cytosol | 3.1.2.2 | NP_216134 or NP_217121 | -
MLDCP3App__cytop: h2o p+murein5px3p p→alaala p+murein3px3p p | murein5px3p p Two disacharide linked murein units, pentapeptide corsslinked tripeptide (A2pm->A2pm) (middle of chain) + h2o p H2O H2O -> alaala p D-Alanyl-D-alanine + murein3px3p p Two disacharide linked murein units, tripeptide crosslinked tripeptide (A2pm->A2pm) (middle of chain) | periplasm | 3.4.17.13 | - | -
MLDEP1pp__cytop: h2o p+murein3px3p p→murein3p3p p | murein3px3p p Two disacharide linked murein units, tripeptide crosslinked tripeptide (A2pm->A2pm) (middle of chain) + h2o p H2O H2O -> murein3p3p p Two linked disacharide tripeptide murein units (uncrosslinked, middle of chain) | periplasm | - | - | -
APH140__cytop: h2o c+ttdcap c→2.0h c+pi c+ttdca c | h2o c H2O H2O + ttdcap c Tetradecanoyl-phosphate (n-C14:0) -> pi c Phosphate + 2 h c H+ + ttdca c Tetradecanoate (n-C14:0) | cytosol | - | YP_177679 | -
CTPS1n__cytop: atp n+nh4 n+utp n→adp n+2.0h n+pi n+ctp n | utp n UTP C9H11N2O15P3 + nh4 n Ammonium + atp n ATP C10H12N5O13P3 -> ctp n CTP C9H12N3O14P3 + 2 h n H+ + pi n Phosphate + adp n ADP C10H12N5O10P2 | nucleus | - | NP_216215 | -
CLPNH160pp__cytop: clpn160 p+h2o p→h p+pa160 p+pg160 p | clpn160 p Cardiolipin (tetrahexadecanoyl, n-C16:0) + h2o p H2O H2O -> pg160 p Phosphatidylglycerol (dihexadecanoyl, n-C16:0) + h p H+ + pa160 p 1,2-dihexadecanoyl-sn-glycerol 3-phosphate | periplasm | - | - | -
SADT2__cytop: atp c+gtp c+h2o c+so4 c→aps c+gdp c+pi c+ppi c | so4 c Sulfate + atp c ATP C10H12N5O13P3 + h2o c H2O H2O + gtp c GTP C10H12N5O14P3 -> pi c Phosphate + gdp c GDP C10H12N5O11P2 + aps c Adenosine 5'-phosphosulfate + ppi c Diphosphate | cytosol | 2.7.7.4 | - | -
UPLA4FNF__cytop: h2o c+uLa4fn c→for c+uLa4n c | uLa4fn c Undecaprenyl phosphate-4-amino-4-formyl-L-arabinose + h2o c H2O H2O -> for c Formate + uLa4n c Undecaprenyl phosphate-4-amino-4-deoxy-L-arabinose | cytosol | - | - | -
GLBRAN2__cytop: glycogen c→bglycogen c | glycogen c Glycogen C6H10O5 -> bglycogen c Branching glycogen | cytosol | 2.4.1.18 | NP_215842 | -
GLDBRAN2__cytop: bglycogen c→glycogen c | bglycogen c Branching glycogen -> glycogen c Glycogen C6H10O5 | cytosol | 2.4.1.18 | YP_177821 | -
UPLA4FNT__cytop: udcpp c+udpLa4fn c→uLa4fn c+udp c | udcpp c Undecaprenyl phosphate + udpLa4fn c Uridine 5''-diphospho-{beta}-4-deoxy-4-formamido-L-arabinose -> uLa4fn c Undecaprenyl phosphate-4-amino-4-formyl-L-arabinose + udp c UDP C9H11N2O12P2 | cytosol | - | NP_216016 | -
URIC__cytop: 2.0h2o c+o2 c+urate c→alltn c+co2 c+h2o2 c | urate c Urate C5H4N4O3 + 2 h2o c H2O H2O + o2 c O2 O2 -> h2o2 c Hydrogen peroxide + co2 c CO2 CO2 + alltn c Allantoin | cytosol | 1.7.3.3 | - | -
PAPPT3__cytop: udcpp c+ugmda c→uagmda c+ump c | udcpp c Undecaprenyl phosphate + ugmda c UDP-N-acetylmuramoyl-L-alanyl-D-glutamyl-meso-2,6-diaminopimeloyl-D-alanyl-D-alanine -> uagmda c Undecaprenyl-diphospho-N-acetylmuramoyl-L-alanyl-D-glutamyl-meso-2,6-diaminopimeloyl-D-alanyl-D-alanine + ump c UMP C9H11N2O9P | cytosol | 2.7.8.13 | NP_216672 | -
PFK_2__cytop: atp c+tag6p D c→adp c+h c+tagdp D c | atp c ATP C10H12N5O13P3 + tag6p D c D-Tagatose 6-phosphate -> adp c ADP C10H12N5O10P2 + h c H+ + tagdp D c D-Tagatose 1,6-biphosphate | cytosol | 2.7.1.11, 2.7.1.144, 2.7.1.56 | NP_217526 | -
HMBS__cytop: h2o c+4.0ppbng c→hmbil c+4.0nh4 c | 4 ppbng c Porphobilinogen + h2o c H2O H2O -> hmbil c Hydroxymethylbilane + 4 nh4 c Ammonium | cytosol | 4.3.1.8, 2.5.1.61 | NP_215024 | -